Transport reactions in Homo sapiens (part 9 of 21)
Subsystem of blankName (saracardoso/Metabolic_Models), a genome-scale metabolic model of Homo sapiens. It holds 4034 reactions and 586 genes.

1373. Transport of L-Oh-Proline by the Apical Imino Amino Acid Transporters in Kidney And Intestine (MAR06860)
   chloride [extracellular] + 2 Na+ [extracellular] + trans-4-hydroxy-L-proline [extracellular] => chloride [cytosol] + 2 Na+ [cytosol] + trans-4-hydroxy-L-proline [cytosol]
   Genes: CLTRN and SLC6A20
   Evidence: PMID 19657969, 15632147, 18195088, 18400692, 19184091

1374. Transport of Trans-4-Hydroxy-L-Proline (MAR09002)
   trans-4-hydroxy-L-proline [extracellular] => trans-4-hydroxy-L-proline [mitochondria] Closed in the default model.

1375. Alanine Transport by B0At3 (MAR09869)
   alanine [extracellular] + chloride [extracellular] + Na+ [extracellular] => alanine [cytosol] + chloride [cytosol] + Na+ [cytosol]
   Genes: CLTRN and SLC6A18 Closed in the default model.

1376. MAR09601
   beta-alanine [extracellular] + chloride [extracellular] + 2 Na+ [extracellular] => beta-alanine [cytosol] + chloride [cytosol] + 2 Na+ [cytosol]
   Genes: SLC6A6 or SLC6A9 or SLC6A14 Closed in the default model.

1377. MAR07736
   ATP [cytosol] + 3 beta-alanine [cytosol] + H2O [cytosol] => ADP [cytosol] + 3 beta-alanine [extracellular] + H+ [cytosol] + Pi [cytosol]
   Genes: SLC32A1

1378. MAR04952
   beta-alanine [extracellular] => beta-alanine [cytosol]
   Evidence: PMID 10721894, 11787643, 12269802, 12504794, 16955229, 17401668, 18599538, 3132542, 487087, 551321, 6418146, 7731061, 8010975, 8382624, 8654117, 8899554, 911815, 917262 Closed in the default model.

1379. MAR04953
   beta-alanine [cytosol] => beta-alanine [mitochondria]
   Evidence: PMID 10721894, 11787643, 12269802, 12504794, 16955229, 17401668, 18599538, 3132542, 487087, 551321, 6418146, 7731061, 8010975, 8382624, 8654117, 8899554, 911815, 917262 Closed in the default model.

1380. B-Alanine Secretion via Secretory Vesicle (ATP Driven) (MAR00087), EC 2.3.1.65
   ATP [cytosol] + beta-alanine [cytosol] + H2O [cytosol] => ADP [cytosol] + beta-alanine [extracellular] + H+ [cytosol] + Pi [cytosol]
   Genes: SLC32A1
   Evidence: PMID 12750892, 15383652 Closed in the default model.

1381. MAR09602
   beta-alanine [extracellular] + 2 chloride [extracellular] + 3 Na+ [extracellular] => beta-alanine [cytosol] + 2 chloride [cytosol] + 3 Na+ [cytosol]
   Genes: SLC6A12 Closed in the default model.

1382. Transport of Beta Alanine by Pat1 in Renal And Intestinal Cells (MAR06866)
   beta-alanine [extracellular] + H+ [extracellular] => beta-alanine [cytosol] + H+ [cytosol]
   Genes: SLC36A1
   Evidence: PMID 17123464, 18400692, 11390972, 15345686, 18195088 Closed in the default model.

1383. MAR09603
   betaine [extracellular] + 2 chloride [extracellular] + 3 Na+ [extracellular] => betaine [cytosol] + 2 chloride [cytosol] + 3 Na+ [cytosol]
   Genes: SLC6A12 Closed in the default model.

1384. MAR09604
   4-aminobutyrate [extracellular] + 2 chloride [extracellular] + 3 Na+ [extracellular] => 4-aminobutyrate [cytosol] + 2 chloride [cytosol] + 3 Na+ [cytosol]
   Genes: SLC6A12 Closed in the default model.

1385. MAR07738
   3 4-aminobutyrate [cytosol] + ATP [cytosol] + H2O [cytosol] => 3 4-aminobutyrate [extracellular] + ADP [cytosol] + H+ [cytosol] + Pi [cytosol]
   Genes: SLC32A1

1386. MAR04691
   4-aminobutyrate [extracellular] + 2 Na+ [extracellular] => 4-aminobutyrate [cytosol] + 2 Na+ [cytosol]
   Genes: SLC6A13 or SLC6A12 or SLC6A11 or SLC6A1 Closed in the default model.

1387. MAR04692
   4-aminobutyrate [cytosol] <=> 4-aminobutyrate [mitochondria]

1388. GABA Secretion via Secretory Vesicle (ATP Driven) (MAR01314)
   4-aminobutyrate [cytosol] + ATP [cytosol] + H2O [cytosol] => 4-aminobutyrate [extracellular] + ADP [cytosol] + H+ [cytosol] + Pi [cytosol]
   Genes: SLC32A1
   Evidence: PMID 12750892, 15383652 Closed in the default model.

1389. MAR08354
   4-aminobutyrate [extracellular] + H+ [extracellular] => 4-aminobutyrate [cytosol] + H+ [cytosol]
   Genes: SLC36A1 Closed in the default model.

1390. MAR09613
   4-aminobutyrate [extracellular] + chloride [extracellular] + 2 Na+ [extracellular] => 4-aminobutyrate [cytosol] + chloride [cytosol] + 2 Na+ [cytosol]
   Genes: SLC6A13 or SLC6A11 or SLC6A1 Closed in the default model.

1391. GABA Transport by Bgt (MAR09886)
   4-aminobutyrate [extracellular] + chloride [extracellular] + Na+ [extracellular] => 4-aminobutyrate [cytosol] + chloride [cytosol] + Na+ [cytosol]
   Genes: SLC6A12 Closed in the default model.

1392. MAR09620
   chloride [extracellular] + choline [extracellular] + Na+ [extracellular] => chloride [cytosol] + choline [cytosol] + Na+ [cytosol]
   Genes: SLC5A7 Closed in the default model.

1393. MAR04954
   choline [cytosol] <=> choline [extracellular]
   Genes: SLC44A1 or SLC22A2 or SLC44A2 or SLC44A5 or SLC44A3 or SLC22A1 or SLC22A5 or SLC44A4
   Evidence: PMID 16636297, 18632827, 8707261

1394. MAR07734
   choline [extracellular] + Na+ [extracellular] => choline [cytosol] + Na+ [cytosol]
   Genes: SLC5A7 Closed in the default model.

1395. MAR08657
   choline [cytosol] <=> choline [mitochondria]

1396. MAR08361
   choline [cytosol] => choline [nucleus] Closed in the default model.

1397. MAR08524
   choline [cytosol] => choline [Golgi apparatus] Closed in the default model.

1398. MAR08526
   choline [cytosol] => choline [endoplasmic reticulum] Closed in the default model.

1399. Chloride Transport via Hydroxide Antiport (2:1) (MAR00126), EC 2.7.3.2
   2 chloride [extracellular] + H2O [cytosol] => 2 chloride [cytosol] + H2O [extracellular]
   Genes: SLC26A6
   Evidence: PMID 12759755

1400. Neurotransmitter:Sodium Symporter (Nss) Tcdb:2.A.22.3.3 (MAR02388), EC 2.3.1.86
   chloride [extracellular] + Na+ [extracellular] + taurine [extracellular] => chloride [cytosol] + Na+ [cytosol] + taurine [cytosol]
   Genes: SLC6A6
   Evidence: PMID 12719981 Closed in the default model.

1401. MAR04986
   taurine [cytosol] => taurine [peroxisome]
   Genes: SLC6A6 Closed in the default model.

1402. MAR05452
   Na+ [cytosol] + taurine [cytosol] <=> Na+ [peroxisome] + taurine [peroxisome]
   Genes: SLC6A6

1403. Secretion of Taurine (MAR08995)
   taurine [cytosol] => taurine [extracellular]
   Evidence: PMID 14992263

1404. MAR05451
   2 Na+ [extracellular] + taurine [extracellular] => 2 Na+ [cytosol] + taurine [cytosol]
   Genes: SLC6A6 Closed in the default model.

1405. Transport of Taurine by Pat1 (MAR07589)
   H+ [extracellular] + taurine [extracellular] => H+ [cytosol] + taurine [cytosol]
   Genes: SLC36A1
   Evidence: PMID 19074966, 18195088, 18400692, 15345686, 17123464, 11416204 Closed in the default model.

1406. Transport of Guanidinoacetic Acid (MAR09170)
   chloride [extracellular] + 2 Na+ [extracellular] + guanidinoacetate [extracellular] => chloride [cytosol] + guanidinoacetate [cytosol] + 2 Na+ [cytosol] Closed in the default model.

1407. Transport of Guanidinoacetic Acid (MAR09186)
   guanidinoacetate [extracellular] <=> guanidinoacetate [cytosol]

1408. Transport of 3-Ureidopropionate (MAR09459)
   chloride [extracellular] + 2 Na+ [extracellular] + 3-ureidopropionate [extracellular] => 3-ureidopropionate [cytosol] + chloride [cytosol] + 2 Na+ [cytosol] Closed in the default model.

1409. Transport of L-Cysteate, Diffusion (MAR12112)
   L-cysteate [cytosol] => L-cysteate [mitochondria]

1410. Facilitated Diffusion (MAR02279)
   L-carnitine [cytosol] + linoleic-carnitine [peroxisome] => L-carnitine [peroxisome] + linoleic-carnitine [cytosol]
   Evidence: PMID 14598172, 1735445, 18406340, 1988962, 2351134, 2355017, 6361812, 7892212, 8132483 Closed in the default model.

1411. Transport of Linoleyl Carnitine, Sodium Symport (MAR09959), EC 3.1.1.4
   linoleic-carnitine [cytosol] + Na+ [cytosol] => Na+ [extracellular] + linoleic-carnitine [extracellular] Closed in the default model.

1412. Transport of Linoleyl Carnitine (MAR11273)
   linoleic-carnitine [extracellular] => linoleic-carnitine [cytosol] Closed in the default model.

1413. Transport of Linoleyl Carnitine, Diffusion (MAR10383)
   linoleic-carnitine [cytosol] => linoleic-carnitine [extracellular] Closed in the default model.

1414. Facilitated Diffusion (MAR02280)
   L-carnitine [cytosol] + arachidonyl-carnitine [peroxisome] => arachidonyl-carnitine [cytosol] + L-carnitine [peroxisome]
   Evidence: PMID 14598172, 1735445, 18406340, 1988962, 2351134, 2355017, 6361812, 7892212, 8132483 Closed in the default model.

1415. Utilized Transport (MAR02431)
   L-carnitine [endoplasmic reticulum] + oleate [cytosol] <=> L-carnitine [cytosol] + oleate [endoplasmic reticulum]
   Evidence: PMID 17466261

1416. Utilized Transport (MAR02432)
   L-carnitine [endoplasmic reticulum] + stearidonic acid [cytosol] <=> L-carnitine [cytosol] + stearidonic acid [endoplasmic reticulum]
   Evidence: PMID 17466261

1417. Utilized Transport (MAR02473)
   gamma-linolenate [endoplasmic reticulum] + L-carnitine [cytosol] => gamma-linolenate [cytosol] + L-carnitine [endoplasmic reticulum]
   Evidence: PMID 17466261 Closed in the default model.

1418. MAR00403
   ATP [cytosol] + gamma-linolenate [cytosol] + H2O [cytosol] => ADP [cytosol] + gamma-linolenate [extracellular] + H+ [cytosol] + Pi [cytosol]
   Genes: ABCA1
   Evidence: PMID 16858612

1419. MAR00400
   gamma-linolenate [extracellular] => gamma-linolenate [cytosol]
   Genes: SLC27A6 or FABP3 or SLC27A1 or CD36 or SLC27A3 or FABP2 or FABP1 or FABP7 or FABP5 or SLC27A4 or FABP6 or FABP4 or FABP12 or FABP9
   Evidence: PMID 12883891, 12856180, 11023036, 1554704, 18021224, 4553030, 793184, 8725559, 8781017, 12739169 Closed in the default model.

1420. Utilized Transport (MAR02471)
   L-carnitine [endoplasmic reticulum] + linoleate [cytosol] => L-carnitine [cytosol] + linoleate [endoplasmic reticulum]
   Evidence: PMID 17466261 Closed in the default model.

1421. Utilized Transport (MAR02474)
   L-carnitine [cytosol] + linolenate [endoplasmic reticulum] => L-carnitine [endoplasmic reticulum] + linolenate [cytosol]
   Evidence: PMID 17466261 Closed in the default model.

1422. Utilized Transport (MAR02476)
   L-carnitine [endoplasmic reticulum] + palmitolate [cytosol] => L-carnitine [cytosol] + palmitolate [endoplasmic reticulum]
   Evidence: PMID 17466261 Closed in the default model.

1423. Utilized Transport (MAR02477)
   dihomo-gamma-linolenate [endoplasmic reticulum] + L-carnitine [cytosol] => dihomo-gamma-linolenate [cytosol] + L-carnitine [endoplasmic reticulum]
   Evidence: PMID 17466261 Closed in the default model.

1424. MAR00407
   ATP [cytosol] + dihomo-gamma-linolenate [cytosol] + H2O [cytosol] => ADP [cytosol] + dihomo-gamma-linolenate [extracellular] + H+ [cytosol] + Pi [cytosol]
   Genes: ABCA1
   Evidence: PMID 16858612

1425. MAR00404
   dihomo-gamma-linolenate [extracellular] => dihomo-gamma-linolenate [cytosol]
   Genes: SLC27A6 or FABP3 or SLC27A1 or CD36 or SLC27A3 or FABP2 or FABP1 or FABP7 or FABP5 or SLC27A4 or FABP6 or FABP4 or FABP12 or FABP9
   Evidence: PMID 12856180, 12883891, 11023036, 1554704, 18021224, 4553030, 793184, 8725559, 8781017, 12739169 Closed in the default model.

1426. Transport of Hexadecenoate (N-C16:1) via Carnitine Antiport (MAR11303), EC 2.7.8.27
   L-carnitine [extracellular] + palmitolate [cytosol] <=> L-carnitine [cytosol] + palmitolate [extracellular]
   Evidence: PMID 22041191

1427. MAR00225
   palmitolate [extracellular] => palmitolate [cytosol]
   Genes: SLC27A6 or FABP3 or SLC27A1 or CD36 or SLC27A3 or FABP2 or FABP1 or FABP7 or FABP5 or SLC27A4 or FABP6 or FABP4 or FABP12 or FABP9
   Evidence: PMID 12856180, 12883891, 11023036, 1554704, 18021224, 4553030, 793184, 8725559, 8781017, 12739169 Closed in the default model.

1428. MAR00231
   ATP [cytosol] + H2O [cytosol] + palmitolate [cytosol] => ADP [cytosol] + H+ [cytosol] + palmitolate [extracellular] + Pi [cytosol]
   Genes: ABCA1
   Evidence: PMID 16858612

1429. MAR00351
   ATP [cytosol] + H2O [cytosol] + linolenate [cytosol] => ADP [cytosol] + H+ [cytosol] + linolenate [extracellular] + Pi [cytosol]
   Genes: ABCA1
   Evidence: PMID 16858612

1430. MAR00348
   linolenate [extracellular] => linolenate [cytosol]
   Genes: SLC27A6 or FABP3 or SLC27A1 or CD36 or SLC27A3 or FABP2 or FABP1 or FABP7 or FABP5 or SLC27A4 or FABP6 or FABP4 or FABP12 or FABP9
   Evidence: PMID 12883891, 12856180, 11023036, 1554704, 18021224, 4553030, 793184, 8725559, 8781017, 12739169 Closed in the default model.

1431. Transport of Octadecenoyl Coeznyme A into the Enterocytes (MAR07155)
   2 oleate [cytosol] <=> 2 oleate [endoplasmic reticulum]
   Genes: FABP1
   Evidence: PMID 9555061, 18511927, 9054409, 9082452, 19019918

1432. Palmitate Er Export (MAR01435)
   palmitate [endoplasmic reticulum] => palmitate [cytosol]

1433. MAR00224
   ATP [cytosol] + H2O [cytosol] + palmitate [cytosol] => ADP [cytosol] + H+ [cytosol] + palmitate [extracellular] + Pi [cytosol]
   Genes: ABCA1
   Evidence: PMID 16858612

1434. MAR00216
   palmitate [extracellular] => palmitate [cytosol]
   Genes: SLC27A6 or FABP3 or SLC27A1 or CD36 or SLC27A3 or FABP2 or FABP1 or FABP7 or FABP5 or SLC27A4 or FABP6 or FABP4 or FABP12 or FABP9
   Evidence: PMID 12883891, 12856180, 11023036, 1554704, 18021224, 4553030, 793184, 8725559, 8781017, 12739169 Closed in the default model.

1435. ATP-Binding Cassette (ABC) Tcdb:3.A.1.203.3 (MAR02425)
   ATP [cytosol] + H2O [cytosol] + palmitate [cytosol] => ADP [cytosol] + H+ [cytosol] + palmitate [peroxisome] + Pi [cytosol]
   Genes: ABCD1
   Evidence: PMID 18619829 Closed in the default model.

1436. MAR09678
   palmitate [peroxisome] => palmitate [cytosol] Closed in the default model.

1437. MAR08939, EC 6.2.1.-
   Na+ [extracellular] + palmitate [extracellular] => Na+ [cytosol] + palmitate [cytosol]
   Genes: SLC27A6 or SLC27A1 or SLC27A3 or SLC27A4 Closed in the default model.

1438. Transport of Hexadecanoate (MAR07157)
   ATP [cytosol] + CoA [cytosol] + palmitate [extracellular] => AMP [cytosol] + palmitoyl-CoA [cytosol] + PPi [cytosol]
   Genes: SLC27A4
   Evidence: PMID 10518211, 20086080, 12856180, 26635907 Closed in the default model.

1439. MAR03011
   ATP [cytosol] + H2O [cytosol] + palmitoyl-CoA [cytosol] => ADP [cytosol] + H+ [cytosol] + palmitoyl-CoA [peroxisome] + Pi [cytosol]
   Genes: IDH3G or PDZD4 or ABCD1 or SLC6A8 or PNCK or DUSP9 or SSR4 or SRPK3 or BCAP31 or PLXNB3 or L1CAM
   Evidence: PMID 18619829 Closed in the default model.

1440. Fatty Acid Intracellular Transport (MAR01633)
   palmitoyl-CoA [cytosol] => palmitoyl-CoA [peroxisome] Closed in the default model.

1441. Transport of Palmitoyl Coenzyme A (MAR07190)
   2 palmitoyl-CoA [cytosol] <=> 2 palmitoyl-CoA [endoplasmic reticulum]
   Genes: FABP1
   Evidence: PMID 9555061, 18511927, 9054409, 9082452, 19019918

1442. MAR06124
   arachidonate [extracellular] + HCO3- [cytosol] + S-glutathionyl-2-4-dinitrobenzene [cytosol] => arachidonate [cytosol] + HCO3- [extracellular] + S-glutathionyl-2-4-dinitrobenzene [extracellular]
   Genes: SLCO1B1
   Evidence: PMID 14579113, 11076396 Closed in the default model.

1443. MAR08943, EC 6.2.1.-
   arachidonate [extracellular] + Na+ [extracellular] => arachidonate [cytosol] + Na+ [cytosol]
   Genes: SLC27A6 or SLC27A1 or SLC27A3 or SLC27A4 Closed in the default model.

1444. Arachidonate (N-C18:1) Transport by FATP (MAR09870)
   arachidonate [extracellular] + ATP [cytosol] + CoA [cytosol] => AMP [cytosol] + arachidonyl-CoA [cytosol] + PPi [cytosol]
   Genes: SLC27A1 or SLC27A4 Closed in the default model.

1445. MAR03014
   arachidonyl-CoA [cytosol] + ATP [cytosol] + H2O [cytosol] => ADP [cytosol] + arachidonyl-CoA [peroxisome] + H+ [cytosol] + Pi [cytosol]
   Genes: IDH3G or PDZD4 or ABCD1 or SLC6A8 or PNCK or DUSP9 or SSR4 or SRPK3 or BCAP31 or PLXNB3 or L1CAM
   Evidence: PMID 18619829 Closed in the default model.

1446. Fatty Acid Intracellular Transport (MAR00077), EC 2.3.1.21
   arachidonyl-CoA [cytosol] <=> arachidonyl-CoA [peroxisome]

1447. MAR08660
   cholate [extracellular] + 2 Na+ [extracellular] => cholate [cytosol] + 2 Na+ [cytosol]
   Genes: SLC10A1 or SLC10A2 Closed in the default model.

1448. MAR01666, EC 6.2.1.7
   cholate [mitochondria] => cholate [cytosol]
   Genes: SLC27A5 or SLC27A2
   Evidence: PMID 12543708

1449. MAR01679
   5beta-cholestane-3alpha,7alpha-diol [cytosol] => 5beta-cholestane-3alpha,7alpha-diol [mitochondria]
   Evidence: PMID 12543708 Closed in the default model.

1450. MAR01694, EC 2.3.1.176, 2.3.1.16
   3alpha,7alpha-dihydroxy-5beta-cholestanate [cytosol] => 3alpha,7alpha-dihydroxy-5beta-cholestanate [mitochondria]
   Genes: ACAA1 or HADHB or MYO5B or ACAA2
   Evidence: PMID 12543708 Closed in the default model.

1451. Lipid, Flip-Flop Intracellular Transport (MAR00221), EC 4.1.1.34
   3alpha,7alpha-dihydroxy-5beta-cholestanate [mitochondria] => 3alpha,7alpha-dihydroxy-5beta-cholestanate [peroxisome]
   Evidence: PMID 12840657 Closed in the default model.

1452. MAR01695
   3alpha,7alpha-dihydroxy-5beta-cholestanate [cytosol] => 3alpha,7alpha-dihydroxy-5beta-cholestanate [endoplasmic reticulum]
   Evidence: PMID 12543708 Closed in the default model.

1453. MAR01696
   3alpha,7alpha-dihydroxy-5beta-cholestanate [cytosol] + ATP [cytosol] + H2O [cytosol] => 3alpha,7alpha-dihydroxy-5beta-cholestanate [peroxisome] + ADP [cytosol] + H+ [cytosol] + Pi [cytosol]
   Genes: ABCD3
   Evidence: PMID 17173541

1454. MAR01701
   25(R)DHCA-CoA [cytosol] <=> 25(R)DHCA-CoA [peroxisome]
   Evidence: PMID 12543708

1455. MAR01702
   25(R)DHCA-CoA [endoplasmic reticulum] + 2 ATP [endoplasmic reticulum] + 2 H2O [endoplasmic reticulum] => 25(R)DHCA-CoA [peroxisome] + 2 ADP [endoplasmic reticulum] + 2 H+ [endoplasmic reticulum] + 2 Pi [endoplasmic reticulum]
   Evidence: PMID 12543708, 17034878 Closed in the default model.

1456. MAR01717
   chenodeoxycholoyl-CoA [cytosol] <=> chenodeoxycholoyl-CoA [peroxisome]
   Evidence: PMID 10884298, 6469982

1457. MAR01725
   chenodeoxycholoyl-CoA [cytosol] <=> chenodeoxycholoyl-CoA [endoplasmic reticulum]
   Evidence: PMID 10884298, 6469982

1458. MAR01744
   5beta-cholestan-3alpha,7alpha,12alpha,24(S)-tetrol [cytosol] => 5beta-cholestan-3alpha,7alpha,12alpha,24(S)-tetrol [mitochondria]
   Evidence: PMID 12543708 Closed in the default model.

1459. MAR01745
   5beta-cholestan-3alpha,7alpha,24(S)-triol [cytosol] => 5beta-cholestan-3alpha,7alpha,24(S)-triol [mitochondria]
   Evidence: PMID 12543708 Closed in the default model.

1460. MAR01752
   tetraHCA [mitochondria] => tetraHCA [cytosol]
   Evidence: PMID 12543708 Closed in the default model.

1461. MAR01753
   3,7,24THCA [mitochondria] => 3,7,24THCA [cytosol]
   Evidence: PMID 12543708 Closed in the default model.

1462. MAR01758
   25(R)TetraHCA-CoA [cytosol] => 25(R)TetraHCA-CoA [peroxisome]
   Evidence: PMID 12543708 Closed in the default model.

1463. MAR01759
   3,7,24THCA-CoA [cytosol] => 3,7,24THCA-CoA [peroxisome]
   Evidence: PMID 12543708 Closed in the default model.

1464. MAR01764
   27-hydroxycholesterol [cytosol] => 27-hydroxycholesterol [mitochondria] Closed in the default model.

1465. MAR01772
   5beta-cholestane-3alpha,7alpha,12alpha,26-tetrol [cytosol] => 5beta-cholestane-3alpha,7alpha,12alpha,26-tetrol [mitochondria]
   Evidence: PMID 12543708 Closed in the default model.

1466. MAR01774
   5beta-cholestane-3alpha,7alpha,26-triol [cytosol] => 5beta-cholestane-3alpha,7alpha,26-triol [mitochondria]
   Evidence: PMID 12543708 Closed in the default model.

1467. MAR01854
   chenodiol [cytosol] <=> chenodiol [endoplasmic reticulum]
   Evidence: PMID 15975683

1468. MAR01857
   2 ATP [peroxisome] + 2 H2O [peroxisome] + taurocholate [peroxisome] => 2 ADP [peroxisome] + 2 H+ [peroxisome] + 2 Pi [peroxisome] + taurocholate [extracellular]
   Evidence: PMID 12663868, 14716480, 15209530, 15297262, 1599411, 17416343, 9068608

1469. MAR01855
   Na+ [extracellular] + taurocholate [extracellular] => Na+ [cytosol] + taurocholate [cytosol]
   Genes: SLC10A1
   Evidence: PMID 6469982 Closed in the default model.

1470. Bile Acid Intracellular Transport (MAR01731), EC 6.2.1.5
   taurocholate [extracellular] => taurocholate [cytosol] Closed in the default model.

1471. Bile Acid Transport by ABCa8 (MAR09906)
   ATP [cytosol] + H2O [cytosol] + taurocholate [extracellular] => ADP [cytosol] + H+ [cytosol] + Pi [cytosol] + taurocholate [cytosol]
   Genes: ABCA8 Closed in the default model.

1472. MAR01861
   2 ATP [peroxisome] + 2 H2O [peroxisome] + taurochenodeoxycholate [peroxisome] => 2 ADP [peroxisome] + 2 H+ [peroxisome] + 2 Pi [peroxisome] + taurochenodeoxycholate [extracellular]
   Evidence: PMID 15297262, 17416343 Closed in the default model.

1473. Bile Acid Intracellular Transport (MAR01733), EC 4.2.1.17
   taurochenodeoxycholate [extracellular] => taurochenodeoxycholate [cytosol] Closed in the default model.

1474. MAR04271, EC 1.6.1.1, 1.6.1.2
   NADH [mitochondria] + NADP+ [mitochondria] + H+ [inner mitochondria] => H+ [mitochondria] + NAD+ [mitochondria] + NADPH [mitochondria]
   Genes: NNT
   Evidence: PMID 10216162, 12223207 Closed in the default model.

1475. MAR00004
   1-acylglycerol-chylomicron pool [extracellular] => 1-acylglycerol-chylomicron pool [cytosol] Closed in the default model.

1476. MAR00015
   NEFA blood pool in => 0.0048 (10Z)-heptadecenoic acid + 0.0016 (11Z,14Z)-eicosadienoic acid + 0.0016 (11Z,14Z,17Z)-eicosatrienoic acid + 0.0001 (13Z)-eicosenoic acid + 0.0001 (13Z)-octadecenoic acid + 0.0001 (13Z,16Z)-docosadienoic acid + 0.0001 (4Z,7Z,10Z,13Z,16Z)-DPA + 0.0001 (6Z,9Z)-octadecadienoic acid + 0.0001 (6Z,9Z,12Z,15Z,18Z)-TPA + 0.0001 (6Z,9Z,12Z,15Z,18Z,21Z)-THA + 0.0001 (7Z)-octadecenoic acid + 0.0001 (7Z)-tetradecenoic acid + 0.0001 (9E)-tetradecenoic acid + 0.0001 (9Z,12Z,15Z,18Z)-TTA + 0.0001 (9Z,12Z,15Z,18Z,21Z)-TPA + 0.0001 10,13,16,19-docosatetraenoic acid + 0.0001 10,13,16-docosatriynoic acid + 0.0001 12,15,18,21-tetracosatetraenoic acid + 0.0001 13,16,19-docosatrienoic acid + 0.0001 7-palmitoleic acid + 0.0001 8,11-eicosadienoic acid + 0.0001 9-eicosenoic acid + 0.0001 9-heptadecylenic acid + 0.0017 adrenic acid + 0.0137 arachidonate + 0.0007 behenic acid + 0.0005 cerotic acid + 0.0001 cis-cetoleic acid + 0.0002 cis-erucic acid + 0.0001 cis-gondoic acid + 0.0001 cis-vaccenic acid + 0.0046 DHA + 0.0025 dihomo-gamma-linolenate + 0.0019 DPA + 0.0011 eicosanoate + 0.0001 elaidate + 0.002 EPA + 0.0048 gamma-linolenate + 0.0001 henicosanoic acid + 0.0034 lauric acid + 0.0012 lignocerate + 0.071 linoleate + 0.0005 linolenate + 0.0056 margaric acid + 0.0005 mead acid + 0.0283 myristic acid + 0.0003 nervonic acid + 0.0001 nonadecylic acid + 0.3746 oleate + 0.0001 omega-3-arachidonic acid + 0.2949 palmitate + 0.0686 palmitolate + 0.003 pentadecylic acid + 0.0001 physeteric acid + 0.1031 stearate + 0.0001 stearidonic acid + 0.0002 tricosanoic acid + 0.0001 tridecylic acid + 0.0001 ximenic acid  (extracellular) Closed in the default model.

1477. MAR00240
   (10Z)-heptadecenoic acid [extracellular] => (10Z)-heptadecenoic acid [cytosol]
   Genes: SLC27A6 or FABP3 or SLC27A1 or CD36 or SLC27A3 or FABP2 or FABP1 or FABP7 or FABP5 or SLC27A4 or FABP6 or FABP4 or FABP12 or FABP9

1478. MAR00243
   (10Z)-heptadecenoic acid [cytosol] + ATP [cytosol] + H2O [cytosol] => (10Z)-heptadecenoic acid [extracellular] + ADP [cytosol] + H+ [cytosol] + Pi [cytosol]
   Genes: ABCA1

1479. MAR00428
   (11Z,14Z)-eicosadienoic acid [extracellular] => (11Z,14Z)-eicosadienoic acid [cytosol]
   Genes: SLC27A6 or FABP3 or SLC27A1 or CD36 or SLC27A3 or FABP2 or FABP1 or FABP7 or FABP5 or SLC27A4 or FABP6 or FABP4 or FABP12 or FABP9

1480. MAR00431
   (11Z,14Z)-eicosadienoic acid [cytosol] + ATP [cytosol] + H2O [cytosol] => (11Z,14Z)-eicosadienoic acid [extracellular] + ADP [cytosol] + H+ [cytosol] + Pi [cytosol]
   Genes: ABCA1

1481. MAR00380
   (11Z,14Z,17Z)-eicosatrienoic acid [extracellular] => (11Z,14Z,17Z)-eicosatrienoic acid [cytosol]
   Genes: SLC27A6 or FABP3 or SLC27A1 or CD36 or SLC27A3 or FABP2 or FABP1 or FABP7 or FABP5 or SLC27A4 or FABP6 or FABP4 or FABP12 or FABP9

1482. MAR00383
   (11Z,14Z,17Z)-eicosatrienoic acid [cytosol] + ATP [cytosol] + H2O [cytosol] => (11Z,14Z,17Z)-eicosatrienoic acid [extracellular] + ADP [cytosol] + H+ [cytosol] + Pi [cytosol]
   Genes: ABCA1

1483. MAR00288
   (13Z)-eicosenoic acid [extracellular] => (13Z)-eicosenoic acid [cytosol]
   Genes: SLC27A6 or FABP3 or SLC27A1 or CD36 or SLC27A3 or FABP2 or FABP1 or FABP7 or FABP5 or SLC27A4 or FABP6 or FABP4 or FABP12 or FABP9

1484. MAR00291
   (13Z)-eicosenoic acid [cytosol] + ATP [cytosol] + H2O [cytosol] => (13Z)-eicosenoic acid [extracellular] + ADP [cytosol] + H+ [cytosol] + Pi [cytosol]
   Genes: ABCA1

1485. MAR00254
   (13Z)-octadecenoic acid [extracellular] => (13Z)-octadecenoic acid [cytosol]
   Genes: SLC27A6 or FABP3 or SLC27A1 or CD36 or SLC27A3 or FABP2 or FABP1 or FABP7 or FABP5 or SLC27A4 or FABP6 or FABP4 or FABP12 or FABP9 Closed in the default model.

1486. MAR00257
   (13Z)-octadecenoic acid [cytosol] + ATP [cytosol] + H2O [cytosol] => (13Z)-octadecenoic acid [extracellular] + ADP [cytosol] + H+ [cytosol] + Pi [cytosol]
   Genes: ABCA1

1487. MAR00432
   (13Z,16Z)-docosadienoic acid [extracellular] => (13Z,16Z)-docosadienoic acid [cytosol]
   Genes: SLC27A6 or FABP3 or SLC27A1 or CD36 or SLC27A3 or FABP2 or FABP1 or FABP7 or FABP5 or SLC27A4 or FABP6 or FABP4 or FABP12 or FABP9 Closed in the default model.

1488. MAR00435
   (13Z,16Z)-docosadienoic acid [cytosol] + ATP [cytosol] + H2O [cytosol] => (13Z,16Z)-docosadienoic acid [extracellular] + ADP [cytosol] + H+ [cytosol] + Pi [cytosol]
   Genes: ABCA1

1489. MAR00424
   (4Z,7Z,10Z,13Z,16Z)-DPA [extracellular] => (4Z,7Z,10Z,13Z,16Z)-DPA [cytosol]
   Genes: SLC27A6 or FABP3 or SLC27A1 or CD36 or SLC27A3 or FABP2 or FABP1 or FABP7 or FABP5 or SLC27A4 or FABP6 or FABP4 or FABP12 or FABP9 Closed in the default model.

1490. MAR00427
   (4Z,7Z,10Z,13Z,16Z)-DPA [cytosol] + ATP [cytosol] + H2O [cytosol] => (4Z,7Z,10Z,13Z,16Z)-DPA [extracellular] + ADP [cytosol] + H+ [cytosol] + Pi [cytosol]
   Genes: ABCA1

1491. MAR00274
   (6Z,9Z)-octadecadienoic acid [extracellular] => (6Z,9Z)-octadecadienoic acid [cytosol]
   Genes: SLC27A6 or FABP3 or SLC27A1 or CD36 or SLC27A3 or FABP2 or FABP1 or FABP7 or FABP5 or SLC27A4 or FABP6 or FABP4 or FABP12 or FABP9 Closed in the default model.

1492. MAR00277
   (6Z,9Z)-octadecadienoic acid [cytosol] + ATP [cytosol] + H2O [cytosol] => (6Z,9Z)-octadecadienoic acid [extracellular] + ADP [cytosol] + H+ [cytosol] + Pi [cytosol]
   Genes: ABCA1

1493. MAR00420
   (6Z,9Z,12Z,15Z,18Z)-TPA [extracellular] => (6Z,9Z,12Z,15Z,18Z)-TPA [cytosol]
   Genes: SLC27A6 or FABP3 or SLC27A1 or CD36 or SLC27A3 or FABP2 or FABP1 or FABP7 or FABP5 or SLC27A4 or FABP6 or FABP4 or FABP12 or FABP9

1494. MAR00423
   (6Z,9Z,12Z,15Z,18Z)-TPA [cytosol] + ATP [cytosol] + H2O [cytosol] => (6Z,9Z,12Z,15Z,18Z)-TPA [extracellular] + ADP [cytosol] + H+ [cytosol] + Pi [cytosol]
   Genes: ABCA1

1495. MAR00372
   (6Z,9Z,12Z,15Z,18Z,21Z)-THA [extracellular] => (6Z,9Z,12Z,15Z,18Z,21Z)-THA [cytosol]
   Genes: SLC27A6 or FABP3 or SLC27A1 or CD36 or SLC27A3 or FABP2 or FABP1 or FABP7 or FABP5 or SLC27A4 or FABP6 or FABP4 or FABP12 or FABP9

1496. MAR00375
   (6Z,9Z,12Z,15Z,18Z,21Z)-THA [cytosol] + ATP [cytosol] + H2O [cytosol] => (6Z,9Z,12Z,15Z,18Z,21Z)-THA [extracellular] + ADP [cytosol] + H+ [cytosol] + Pi [cytosol]
   Genes: ABCA1

1497. MAR00270
   (7Z)-octadecenoic acid [extracellular] => (7Z)-octadecenoic acid [cytosol]
   Genes: SLC27A6 or FABP3 or SLC27A1 or CD36 or SLC27A3 or FABP2 or FABP1 or FABP7 or FABP5 or SLC27A4 or FABP6 or FABP4 or FABP12 or FABP9 Closed in the default model.

1498. MAR00273
   (7Z)-octadecenoic acid [cytosol] + ATP [cytosol] + H2O [cytosol] => (7Z)-octadecenoic acid [extracellular] + ADP [cytosol] + H+ [cytosol] + Pi [cytosol]
   Genes: ABCA1

1499. MAR00203
   (7Z)-tetradecenoic acid [extracellular] => (7Z)-tetradecenoic acid [cytosol]
   Genes: SLC27A6 or FABP3 or SLC27A1 or CD36 or SLC27A3 or FABP2 or FABP1 or FABP7 or FABP5 or SLC27A4 or FABP6 or FABP4 or FABP12 or FABP9 Closed in the default model.

1500. MAR00207
   (7Z)-tetradecenoic acid [cytosol] + ATP [cytosol] + H2O [cytosol] => (7Z)-tetradecenoic acid [extracellular] + ADP [cytosol] + H+ [cytosol] + Pi [cytosol]
   Genes: ABCA1

1501. MAR00199
   (9E)-tetradecenoic acid [extracellular] => (9E)-tetradecenoic acid [cytosol]
   Genes: SLC27A6 or FABP3 or SLC27A1 or CD36 or SLC27A3 or FABP2 or FABP1 or FABP7 or FABP5 or SLC27A4 or FABP6 or FABP4 or FABP12 or FABP9 Closed in the default model.

1502. MAR00202
   (9E)-tetradecenoic acid [cytosol] + ATP [cytosol] + H2O [cytosol] => (9E)-tetradecenoic acid [extracellular] + ADP [cytosol] + H+ [cytosol] + Pi [cytosol]
   Genes: ABCA1

1503. MAR00416
   (9Z,12Z,15Z,18Z)-TTA [extracellular] => (9Z,12Z,15Z,18Z)-TTA [cytosol]
   Genes: SLC27A6 or FABP3 or SLC27A1 or CD36 or SLC27A3 or FABP2 or FABP1 or FABP7 or FABP5 or SLC27A4 or FABP6 or FABP4 or FABP12 or FABP9

1504. MAR00419
   (9Z,12Z,15Z,18Z)-TTA [cytosol] + ATP [cytosol] + H2O [cytosol] => (9Z,12Z,15Z,18Z)-TTA [extracellular] + ADP [cytosol] + H+ [cytosol] + Pi [cytosol]
   Genes: ABCA1

1505. MAR00368
   (9Z,12Z,15Z,18Z,21Z)-TPA [extracellular] => (9Z,12Z,15Z,18Z,21Z)-TPA [cytosol]
   Genes: SLC27A6 or FABP3 or SLC27A1 or CD36 or SLC27A3 or FABP2 or FABP1 or FABP7 or FABP5 or SLC27A4 or FABP6 or FABP4 or FABP12 or FABP9

1506. MAR00371
   (9Z,12Z,15Z,18Z,21Z)-TPA [cytosol] + ATP [cytosol] + H2O [cytosol] => (9Z,12Z,15Z,18Z,21Z)-TPA [extracellular] + ADP [cytosol] + H+ [cytosol] + Pi [cytosol]
   Genes: ABCA1

1507. MAR00388
   10,13,16,19-docosatetraenoic acid [extracellular] => 10,13,16,19-docosatetraenoic acid [cytosol]
   Genes: SLC27A6 or FABP3 or SLC27A1 or CD36 or SLC27A3 or FABP2 or FABP1 or FABP7 or FABP5 or SLC27A4 or FABP6 or FABP4 or FABP12 or FABP9 Closed in the default model.

1508. MAR00391
   10,13,16,19-docosatetraenoic acid [cytosol] + ATP [cytosol] + H2O [cytosol] => 10,13,16,19-docosatetraenoic acid [extracellular] + ADP [cytosol] + H+ [cytosol] + Pi [cytosol]
   Genes: ABCA1

1509. MAR00436
   10,13,16-docosatriynoic acid [extracellular] => 10,13,16-docosatriynoic acid [cytosol]
   Genes: SLC27A6 or FABP3 or SLC27A1 or CD36 or SLC27A3 or FABP2 or FABP1 or FABP7 or FABP5 or SLC27A4 or FABP6 or FABP4 or FABP12 or FABP9 Closed in the default model.

1510. MAR00439
   10,13,16-docosatriynoic acid [cytosol] + ATP [cytosol] + H2O [cytosol] => 10,13,16-docosatriynoic acid [extracellular] + ADP [cytosol] + H+ [cytosol] + Pi [cytosol]
   Genes: ABCA1

1511. MAR00392
   12,15,18,21-tetracosatetraenoic acid [extracellular] => 12,15,18,21-tetracosatetraenoic acid [cytosol]
   Genes: SLC27A6 or FABP3 or SLC27A1 or CD36 or SLC27A3 or FABP2 or FABP1 or FABP7 or FABP5 or SLC27A4 or FABP6 or FABP4 or FABP12 or FABP9 Closed in the default model.

1512. MAR00395
   12,15,18,21-tetracosatetraenoic acid [cytosol] + ATP [cytosol] + H2O [cytosol] => 12,15,18,21-tetracosatetraenoic acid [extracellular] + ADP [cytosol] + H+ [cytosol] + Pi [cytosol]
   Genes: ABCA1

1513. MAR00384
   13,16,19-docosatrienoic acid [extracellular] => 13,16,19-docosatrienoic acid [cytosol]
   Genes: SLC27A6 or FABP3 or SLC27A1 or CD36 or SLC27A3 or FABP2 or FABP1 or FABP7 or FABP5 or SLC27A4 or FABP6 or FABP4 or FABP12 or FABP9 Closed in the default model.

1514. MAR00387
   13,16,19-docosatrienoic acid [cytosol] + ATP [cytosol] + H2O [cytosol] => 13,16,19-docosatrienoic acid [extracellular] + ADP [cytosol] + H+ [cytosol] + Pi [cytosol]
   Genes: ABCA1

1515. MAR00232
   7-palmitoleic acid [extracellular] => 7-palmitoleic acid [cytosol]
   Genes: SLC27A6 or FABP3 or SLC27A1 or CD36 or SLC27A3 or FABP2 or FABP1 or FABP7 or FABP5 or SLC27A4 or FABP6 or FABP4 or FABP12 or FABP9 Closed in the default model.

1516. MAR00235
   7-palmitoleic acid [cytosol] + ATP [cytosol] + H2O [cytosol] => 7-palmitoleic acid [extracellular] + ADP [cytosol] + H+ [cytosol] + Pi [cytosol]
   Genes: ABCA1

1517. MAR00300
   8,11-eicosadienoic acid [extracellular] => 8,11-eicosadienoic acid [cytosol]
   Genes: SLC27A6 or FABP3 or SLC27A1 or CD36 or SLC27A3 or FABP2 or FABP1 or FABP7 or FABP5 or SLC27A4 or FABP6 or FABP4 or FABP12 or FABP9

1518. MAR00303
   8,11-eicosadienoic acid [cytosol] + ATP [cytosol] + H2O [cytosol] => 8,11-eicosadienoic acid [extracellular] + ADP [cytosol] + H+ [cytosol] + Pi [cytosol]
   Genes: ABCA1

1519. MAR00296
   9-eicosenoic acid [extracellular] => 9-eicosenoic acid [cytosol]
   Genes: SLC27A6 or FABP3 or SLC27A1 or CD36 or SLC27A3 or FABP2 or FABP1 or FABP7 or FABP5 or SLC27A4 or FABP6 or FABP4 or FABP12 or FABP9

1520. MAR00299
   9-eicosenoic acid [cytosol] + ATP [cytosol] + H2O [cytosol] => 9-eicosenoic acid [extracellular] + ADP [cytosol] + H+ [cytosol] + Pi [cytosol]
   Genes: ABCA1

1521. MAR00244
   9-heptadecylenic acid [extracellular] => 9-heptadecylenic acid [cytosol]
   Genes: SLC27A6 or FABP3 or SLC27A1 or CD36 or SLC27A3 or FABP2 or FABP1 or FABP7 or FABP5 or SLC27A4 or FABP6 or FABP4 or FABP12 or FABP9

1522. MAR00247
   9-heptadecylenic acid [cytosol] + ATP [cytosol] + H2O [cytosol] => 9-heptadecylenic acid [extracellular] + ADP [cytosol] + H+ [cytosol] + Pi [cytosol]
   Genes: ABCA1

1523. MAR00412
   adrenic acid [extracellular] => adrenic acid [cytosol]
   Genes: SLC27A6 or FABP3 or SLC27A1 or CD36 or SLC27A3 or FABP2 or FABP1 or FABP7 or FABP5 or SLC27A4 or FABP6 or FABP4 or FABP12 or FABP9 Closed in the default model.

1524. MAR00415
   adrenic acid [cytosol] + ATP [cytosol] + H2O [cytosol] => ADP [cytosol] + adrenic acid [extracellular] + H+ [cytosol] + Pi [cytosol]
   Genes: ABCA1

1525. MAR08944, EC 6.2.1.-
   adrenic acid [extracellular] + Na+ [extracellular] => adrenic acid [cytosol] + Na+ [cytosol]
   Genes: SLC27A6 or SLC27A1 or SLC27A3 or SLC27A4 Closed in the default model.

1526. MAR00312
   behenic acid [extracellular] => behenic acid [cytosol]
   Genes: SLC27A6 or FABP3 or SLC27A1 or CD36 or SLC27A3 or FABP2 or FABP1 or FABP7 or FABP5 or SLC27A4 or FABP6 or FABP4 or FABP12 or FABP9

1527. MAR00317
   ATP [cytosol] + behenic acid [cytosol] + H2O [cytosol] => ADP [cytosol] + behenic acid [extracellular] + H+ [cytosol] + Pi [cytosol]
   Genes: ABCA1

1528. MAR00340
   cerotic acid [extracellular] => cerotic acid [cytosol]
   Genes: SLC27A6 or FABP3 or SLC27A1 or CD36 or SLC27A3 or FABP2 or FABP1 or FABP7 or FABP5 or SLC27A4 or FABP6 or FABP4 or FABP12 or FABP9

1529. MAR00343
   ATP [cytosol] + cerotic acid [cytosol] + H2O [cytosol] => ADP [cytosol] + cerotic acid [extracellular] + H+ [cytosol] + Pi [cytosol]
   Genes: ABCA1

1530. MAR00322
   cis-cetoleic acid [extracellular] => cis-cetoleic acid [cytosol]
   Genes: SLC27A6 or FABP3 or SLC27A1 or CD36 or SLC27A3 or FABP2 or FABP1 or FABP7 or FABP5 or SLC27A4 or FABP6 or FABP4 or FABP12 or FABP9 Closed in the default model.

1531. MAR00325
   ATP [cytosol] + cis-cetoleic acid [cytosol] + H2O [cytosol] => ADP [cytosol] + cis-cetoleic acid [extracellular] + H+ [cytosol] + Pi [cytosol]
   Genes: ABCA1

1532. MAR00318
   cis-erucic acid [extracellular] => cis-erucic acid [cytosol]
   Genes: SLC27A6 or FABP3 or SLC27A1 or CD36 or SLC27A3 or FABP2 or FABP1 or FABP7 or FABP5 or SLC27A4 or FABP6 or FABP4 or FABP12 or FABP9

1533. MAR00321
   ATP [cytosol] + cis-erucic acid [cytosol] + H2O [cytosol] => ADP [cytosol] + cis-erucic acid [extracellular] + H+ [cytosol] + Pi [cytosol]
   Genes: ABCA1

1534. MAR00292
   cis-gondoic acid [extracellular] => cis-gondoic acid [cytosol]
   Genes: SLC27A6 or FABP3 or SLC27A1 or CD36 or SLC27A3 or FABP2 or FABP1 or FABP7 or FABP5 or SLC27A4 or FABP6 or FABP4 or FABP12 or FABP9

1535. MAR00295
   ATP [cytosol] + cis-gondoic acid [cytosol] + H2O [cytosol] => ADP [cytosol] + cis-gondoic acid [extracellular] + H+ [cytosol] + Pi [cytosol]
   Genes: ABCA1

1536. Transport of 11-Cis-Eicosenoate, Active (MAR11577)
   ATP [cytosol] + cis-gondoic acid [extracellular] + H2O [cytosol] => ADP [cytosol] + cis-gondoic acid [cytosol] + H+ [cytosol] + Pi [cytosol]
   Genes: SLC27A5 or SLC27A6 or SLC27A1 or SLC27A2 or SLC27A3 or SLC27A4
   Evidence: PMID 16868315, 17901542, 16357361, 17495600 Closed in the default model.

1537. MAR00258
   cis-vaccenic acid [extracellular] => cis-vaccenic acid [cytosol]
   Genes: SLC27A6 or FABP3 or SLC27A1 or CD36 or SLC27A3 or FABP2 or FABP1 or FABP7 or FABP5 or SLC27A4 or FABP6 or FABP4 or FABP12 or FABP9 Closed in the default model.

1538. MAR00261
   ATP [cytosol] + cis-vaccenic acid [cytosol] + H2O [cytosol] => ADP [cytosol] + cis-vaccenic acid [extracellular] + H+ [cytosol] + Pi [cytosol]
   Genes: ABCA1

1539. MAR00376
   DHA [extracellular] => DHA [cytosol]
   Genes: SLC27A6 or FABP3 or SLC27A1 or CD36 or SLC27A3 or FABP2 or FABP1 or FABP7 or FABP5 or SLC27A4 or FABP6 or FABP4 or FABP12 or FABP9 Closed in the default model.

1540. MAR00379
   ATP [cytosol] + DHA [cytosol] + H2O [cytosol] => ADP [cytosol] + DHA [extracellular] + H+ [cytosol] + Pi [cytosol]
   Genes: ABCA1

1541. MAR08945, EC 6.2.1.-
   DHA [extracellular] + Na+ [extracellular] => DHA [cytosol] + Na+ [cytosol]
   Genes: SLC27A6 or SLC27A1 or SLC27A3 or SLC27A4 Closed in the default model.

1542. MAR00364
   DPA [extracellular] => DPA [cytosol]
   Genes: SLC27A6 or FABP3 or SLC27A1 or CD36 or SLC27A3 or FABP2 or FABP1 or FABP7 or FABP5 or SLC27A4 or FABP6 or FABP4 or FABP12 or FABP9 Closed in the default model.

1543. MAR00367
   ATP [cytosol] + DPA [cytosol] + H2O [cytosol] => ADP [cytosol] + DPA [extracellular] + H+ [cytosol] + Pi [cytosol]
   Genes: ABCA1